Pseudomonas_SEED_model (gregmedlock/psy_recon): Vitamin B6 metabolism
Organism: an organism or community that the file does not name
12 reactions and 11 genes.
The model file names no subsystems; reactions are grouped by the subsystem or pathway that their identifiers have in BiGG, VMH, KEGG or MetaCyc, so a group may be only a fragment of its pathway.

1. D-erythrose 4-phosphate:NAD+ oxidoreductase, EC 1.2.1.72
   H2O + NAD + D-Erythrose4-phosphate → NADH + 2 H+ + 4-Phosphoerythronate  (cytosol_0)
   Genes: PSPTO_1287 or PSPTO_0386

2. 4-phospho-D-erythronate:NAD+ 2-oxidoreductase, EC 1.1.1.290
   NAD + 4-Phosphoerythronate ⇌ NADH + H+ + 2-Oxo-3-hydroxy-4-phosphobutanoate  (cytosol_0)
   Genes: PSPTO_2019

3. O-Phospho-4-hydroxy-L-threonine:2-oxoglutarate aminotransferase, EC 2.6.1.52
   2-Oxoglutarate + 4-(Phosphonooxy)-threonine ⇌ L-Glutamate + 2-Oxo-3-hydroxy-4-phosphobutanoate  (cytosol_0)
   Genes: PSPTO_1746

4. NAD-dependent threonine 4-phosphate dehydrogenase, EC 1.1.1.262
   NAD + 4-(Phosphonooxy)-threonine ⇌ NADH + H+ + 2-Amino-3-oxo-4-phosphonooxybutyrate  (cytosol_0)
   Genes: PSPTO_0552 or PSPTO_0552

5. rxn05116
   H+ + 2-Amino-3-oxo-4-phosphonooxybutyrate → CO2 + 3-Amino-2-oxopropyl phosphate  (cytosol_0)
   Genes: PSPTO_0552

6. pyridoxine 5'-phosphate synthase, EC 2.6.99.2
   1-deoxy-D-xylulose5-phosphate + 3-Amino-2-oxopropyl phosphate → 2 H2O + Phosphate + H+ + Pyridoxine phosphate  (cytosol_0)
   Genes: PSPTO_4214

7. ATP pyridoxine 5 phosphotransferase, EC 2.7.1.-, 2.7.1.35
   ATP + Pyridoxol ⇌ ADP + H+ + Pyridoxine phosphate  (cytosol_0)
   Genes: PSPTO_5521 or (PSPTO_2281 or PSPTO_0346)

8. Pyridoxine 5-phosphate:oxygen oxidoreductase (deaminating), EC 1.4.3.5
   O2 + Pyridoxine phosphate → Pyridoxal phosphate + H2O2  (cytosol_0)
   Genes: PSPTO_4116

9. ATP:pyridoxal 5'-phosphotransferase, EC 2.7.1.35
   ATP + Pyridoxal ⇌ ADP + Pyridoxal phosphate + H+  (cytosol_0)
   Genes: PSPTO_5521 or (PSPTO_2281 or PSPTO_0346)

10. O-Phospho-4-hydroxy-L-threonine phospho-lyase (adding water), EC 4.2.3.1
   H2O + 4-(Phosphonooxy)-threonine → Phosphate + 4-Hydroxy-L-threonine  (cytosol_0)
   Genes: PSPTO_1481

11. ATP:pyridoxal 5'-phosphotransferase, EC 2.7.1.35
   ATP + PM ⇌ ADP + H+ + Pyridoxamine phosphate  (cytosol_0)
   Genes: PSPTO_5521 or (PSPTO_2281 or PSPTO_0346)

12. Pyridoxamine-5'-phosphate:oxygen oxidoreductase (deaminating), EC 1.4.3.5
   H2O + O2 + Pyridoxamine phosphate → NH3 + Pyridoxal phosphate + H2O2  (cytosol_0)
   Genes: PSPTO_4116